A KEGG organism pathway
Organism: Staphylococcus aureus subsp. aureus SA957 (CA-MRSA) (Prokaryotes > Bacteria > Bacilli > Staphylococcus)
Derived from the reference map by orthology, which does not show that the pathway is active here.

[Reactions]
D-Glucose 1-phosphate <=> D-Glucose 6-phosphate (R08639, EC 5.4.2.2). Catalysed by phosphoglucomutase: SA957_2325.
1D-myo-Inositol 3-phosphate => myo-Inositol. 1D-myo-Inositol 3-phosphate + H2O <=> myo-Inositol + Orthophosphate (R01187, EC 3.1.3.25). Catalysed by myo-inositol-1(or 4)-monophosphatase: SA957_0993, SA957_2141.
D-Glucose => D-Glucose 6-phosphate. ATP + D-Glucose <=> ADP + D-Glucose 6-phosphate (R00299, EC 2.7.1.2). Catalysed by glucokinase: glkA (SA957_1501).

This pathway is Streptomycin biosynthesis - Staphylococcus aureus subsp. aureus SA957 (CA-MRSA).
KEGG pathway sauu00521
Class: Metabolism > Biosynthesis of other secondary metabolites
